modelKMX_EST (edkerk/pcSecYeastSpecies): Reactions with no subsystem (part 80 of 107)
Organism: an organism or community that the file does not name
17129 reactions and 738 genes.

reaction | equation | compartment | EC | gene rule | PMID
r_KLMA_40510_peptide_translation | 1387 ATP + 2774 H2O + 1387 GTP + 47 Val-tRNA(Val) + 39 Ile-tRNA(Ile) + 65 Leu-tRNA(Leu) + 6 Trp-tRNA(Trp) + 12 Met-tRNA(Met) + 11 Cys-tRNA(Cys) + 17 His-tRNA(His) + 23 Tyr-tRNA(Tyr) + 43 Ala-tRNA(Ala) + 32 Asn-tRNA(Asn) + 28 Gln-tRNA(Gln) + 39 Gly-tRNA(Gly) + 46 Lys-tRNA(Lys) + 34 Phe-tRNA(Phe) + 25 Pro-tRNA(Pro) + 55 Ser-tRNA(Ser) + 37 Thr-tRNA(Thr) + 41 Asp-tRNA(Asp) + 30 s_0428 + 63 s_0748 -> 2774 H+ + 1387 ADP + 2774 phosphate + 1387 GDP + 47 tRNA(Val), cytoplasmic + 39 tRNA(Ile), cytoplasmic + 65 tRNA(Leu), cytoplasmic + 6 tRNA(Trp), cytoplasmic + 12 tRNA(Met), cytoplasmic + 11 tRNA(Cys), cytoplasmic + 17 tRNA(His), cytoplasmic + 23 tRNA(Tyr), cytoplasmic + 43 tRNA(Ala), cytoplasmic + 32 tRNA(Asn), cytoplasmic + 28 tRNA(Gln), cytoplasmic + 39 tRNA(Gly), cytoplasmic + 46 tRNA(Lys), cytoplasmic + 34 tRNA(Phe), cytoplasmic + 25 tRNA(Pro), cytoplasmic + 55 tRNA(Ser), cytoplasmic + 37 tRNA(Thr), cytoplasmic + 41 tRNA(Asp), cytoplasmic + KLMA 40510 peptide + 30 s_1583 + 63 s_1591 | cytoplasm | - | - | -
r_KLMA_40511_peptide_translation | 119 ATP + 238 H2O + 119 GTP + 3 Val-tRNA(Val) + 3 Ile-tRNA(Ile) + 4 Leu-tRNA(Leu) + Trp-tRNA(Trp) + 3 Met-tRNA(Met) + 2 Tyr-tRNA(Tyr) + 7 Ala-tRNA(Ala) + 3 Asn-tRNA(Asn) + 3 Gly-tRNA(Gly) + 5 Lys-tRNA(Lys) + 5 Phe-tRNA(Phe) + 7 Pro-tRNA(Pro) + 3 Ser-tRNA(Ser) + Thr-tRNA(Thr) + 2 Asp-tRNA(Asp) + 4 s_0428 + 3 s_0748 -> 238 H+ + 119 ADP + 238 phosphate + 119 GDP + 3 tRNA(Val), cytoplasmic + 3 tRNA(Ile), cytoplasmic + 4 tRNA(Leu), cytoplasmic + tRNA(Trp), cytoplasmic + 3 tRNA(Met), cytoplasmic + 2 tRNA(Tyr), cytoplasmic + 7 tRNA(Ala), cytoplasmic + 3 tRNA(Asn), cytoplasmic + 3 tRNA(Gly), cytoplasmic + 5 tRNA(Lys), cytoplasmic + 5 tRNA(Phe), cytoplasmic + 7 tRNA(Pro), cytoplasmic + 3 tRNA(Ser), cytoplasmic + tRNA(Thr), cytoplasmic + 2 tRNA(Asp), cytoplasmic + KLMA 40511 peptide + 4 s_1583 + 3 s_1591 | cytoplasm | - | - | -
r_KLMA_40512_peptide_translation | 697 ATP + 1394 H2O + 697 GTP + 27 Val-tRNA(Val) + 24 Ile-tRNA(Ile) + 17 Leu-tRNA(Leu) + 8 Trp-tRNA(Trp) + 5 Met-tRNA(Met) + 3 Cys-tRNA(Cys) + 16 His-tRNA(His) + 9 Tyr-tRNA(Tyr) + 36 Ala-tRNA(Ala) + 11 Asn-tRNA(Asn) + 12 Gln-tRNA(Gln) + 23 Gly-tRNA(Gly) + 20 Lys-tRNA(Lys) + 16 Phe-tRNA(Phe) + 15 Pro-tRNA(Pro) + 19 Ser-tRNA(Ser) + 21 Thr-tRNA(Thr) + 28 Asp-tRNA(Asp) + 20 s_0428 + 18 s_0748 -> 1394 H+ + 697 ADP + 1394 phosphate + 697 GDP + 27 tRNA(Val), cytoplasmic + 24 tRNA(Ile), cytoplasmic + 17 tRNA(Leu), cytoplasmic + 8 tRNA(Trp), cytoplasmic + 5 tRNA(Met), cytoplasmic + 3 tRNA(Cys), cytoplasmic + 16 tRNA(His), cytoplasmic + 9 tRNA(Tyr), cytoplasmic + 36 tRNA(Ala), cytoplasmic + 11 tRNA(Asn), cytoplasmic + 12 tRNA(Gln), cytoplasmic + 23 tRNA(Gly), cytoplasmic + 20 tRNA(Lys), cytoplasmic + 16 tRNA(Phe), cytoplasmic + 15 tRNA(Pro), cytoplasmic + 19 tRNA(Ser), cytoplasmic + 21 tRNA(Thr), cytoplasmic + 28 tRNA(Asp), cytoplasmic + KLMA 40512 peptide + 20 s_1583 + 18 s_1591 | cytoplasm | - | - | -
r_KLMA_40523_peptide_translation | 2283 ATP + 4566 H2O + 2283 GTP + 67 Val-tRNA(Val) + 71 Ile-tRNA(Ile) + 102 Leu-tRNA(Leu) + 10 Trp-tRNA(Trp) + 28 Met-tRNA(Met) + 13 Cys-tRNA(Cys) + 26 His-tRNA(His) + 27 Tyr-tRNA(Tyr) + 59 Ala-tRNA(Ala) + 56 Asn-tRNA(Asn) + 36 Gln-tRNA(Gln) + 56 Gly-tRNA(Gly) + 101 Lys-tRNA(Lys) + 52 Phe-tRNA(Phe) + 63 Pro-tRNA(Pro) + 99 Ser-tRNA(Ser) + 61 Thr-tRNA(Thr) + 80 Asp-tRNA(Asp) + 52 s_0428 + 82 s_0748 -> 4566 H+ + 2283 ADP + 4566 phosphate + 2283 GDP + 67 tRNA(Val), cytoplasmic + 71 tRNA(Ile), cytoplasmic + 102 tRNA(Leu), cytoplasmic + 10 tRNA(Trp), cytoplasmic + 28 tRNA(Met), cytoplasmic + 13 tRNA(Cys), cytoplasmic + 26 tRNA(His), cytoplasmic + 27 tRNA(Tyr), cytoplasmic + 59 tRNA(Ala), cytoplasmic + 56 tRNA(Asn), cytoplasmic + 36 tRNA(Gln), cytoplasmic + 56 tRNA(Gly), cytoplasmic + 101 tRNA(Lys), cytoplasmic + 52 tRNA(Phe), cytoplasmic + 63 tRNA(Pro), cytoplasmic + 99 tRNA(Ser), cytoplasmic + 61 tRNA(Thr), cytoplasmic + 80 tRNA(Asp), cytoplasmic + KLMA 40523 peptide + 52 s_1583 + 82 s_1591 | cytoplasm | - | - | -
r_KLMA_40524_peptide_translation | 837 ATP + 1674 H2O + 837 GTP + 36 Val-tRNA(Val) + 35 Ile-tRNA(Ile) + 28 Leu-tRNA(Leu) + Trp-tRNA(Trp) + 12 Met-tRNA(Met) + 8 Cys-tRNA(Cys) + 11 His-tRNA(His) + 9 Tyr-tRNA(Tyr) + 29 Ala-tRNA(Ala) + 18 Asn-tRNA(Asn) + 14 Gln-tRNA(Gln) + 29 Gly-tRNA(Gly) + 29 Lys-tRNA(Lys) + 12 Phe-tRNA(Phe) + 16 Pro-tRNA(Pro) + 31 Ser-tRNA(Ser) + 18 Thr-tRNA(Thr) + 30 Asp-tRNA(Asp) + 21 s_0428 + 31 s_0748 -> 1674 H+ + 837 ADP + 1674 phosphate + 837 GDP + 36 tRNA(Val), cytoplasmic + 35 tRNA(Ile), cytoplasmic + 28 tRNA(Leu), cytoplasmic + tRNA(Trp), cytoplasmic + 12 tRNA(Met), cytoplasmic + 8 tRNA(Cys), cytoplasmic + 11 tRNA(His), cytoplasmic + 9 tRNA(Tyr), cytoplasmic + 29 tRNA(Ala), cytoplasmic + 18 tRNA(Asn), cytoplasmic + 14 tRNA(Gln), cytoplasmic + 29 tRNA(Gly), cytoplasmic + 29 tRNA(Lys), cytoplasmic + 12 tRNA(Phe), cytoplasmic + 16 tRNA(Pro), cytoplasmic + 31 tRNA(Ser), cytoplasmic + 18 tRNA(Thr), cytoplasmic + 30 tRNA(Asp), cytoplasmic + KLMA 40524 peptide + 21 s_1583 + 31 s_1591 | cytoplasm | - | - | -
r_KLMA_40526_peptide_translation | 4099 ATP + 8198 H2O + 4099 GTP + 158 Val-tRNA(Val) + 124 Ile-tRNA(Ile) + 182 Leu-tRNA(Leu) + 22 Trp-tRNA(Trp) + 41 Met-tRNA(Met) + 11 Cys-tRNA(Cys) + 38 His-tRNA(His) + 69 Tyr-tRNA(Tyr) + 153 Ala-tRNA(Ala) + 90 Asn-tRNA(Asn) + 75 Gln-tRNA(Gln) + 131 Gly-tRNA(Gly) + 135 Lys-tRNA(Lys) + 103 Phe-tRNA(Phe) + 100 Pro-tRNA(Pro) + 138 Ser-tRNA(Ser) + 144 Thr-tRNA(Thr) + 109 Asp-tRNA(Asp) + 77 s_0428 + 149 s_0748 -> 8198 H+ + 4099 ADP + 8198 phosphate + 4099 GDP + 158 tRNA(Val), cytoplasmic + 124 tRNA(Ile), cytoplasmic + 182 tRNA(Leu), cytoplasmic + 22 tRNA(Trp), cytoplasmic + 41 tRNA(Met), cytoplasmic + 11 tRNA(Cys), cytoplasmic + 38 tRNA(His), cytoplasmic + 69 tRNA(Tyr), cytoplasmic + 153 tRNA(Ala), cytoplasmic + 90 tRNA(Asn), cytoplasmic + 75 tRNA(Gln), cytoplasmic + 131 tRNA(Gly), cytoplasmic + 135 tRNA(Lys), cytoplasmic + 103 tRNA(Phe), cytoplasmic + 100 tRNA(Pro), cytoplasmic + 138 tRNA(Ser), cytoplasmic + 144 tRNA(Thr), cytoplasmic + 109 tRNA(Asp), cytoplasmic + KLMA 40526 peptide + 77 s_1583 + 149 s_1591 | cytoplasm | - | - | -
r_KLMA_40528_peptide_translation | 1023 ATP + 2046 H2O + 1023 GTP + 38 Val-tRNA(Val) + 30 Ile-tRNA(Ile) + 44 Leu-tRNA(Leu) + 3 Trp-tRNA(Trp) + 17 Met-tRNA(Met) + 16 Cys-tRNA(Cys) + 18 His-tRNA(His) + 21 Tyr-tRNA(Tyr) + 30 Ala-tRNA(Ala) + 23 Asn-tRNA(Asn) + 12 Gln-tRNA(Gln) + 27 Gly-tRNA(Gly) + 30 Lys-tRNA(Lys) + 36 Phe-tRNA(Phe) + 22 Pro-tRNA(Pro) + 38 Ser-tRNA(Ser) + 27 Thr-tRNA(Thr) + 30 Asp-tRNA(Asp) + 18 s_0428 + 31 s_0748 -> 2046 H+ + 1023 ADP + 2046 phosphate + 1023 GDP + 38 tRNA(Val), cytoplasmic + 30 tRNA(Ile), cytoplasmic + 44 tRNA(Leu), cytoplasmic + 3 tRNA(Trp), cytoplasmic + 17 tRNA(Met), cytoplasmic + 16 tRNA(Cys), cytoplasmic + 18 tRNA(His), cytoplasmic + 21 tRNA(Tyr), cytoplasmic + 30 tRNA(Ala), cytoplasmic + 23 tRNA(Asn), cytoplasmic + 12 tRNA(Gln), cytoplasmic + 27 tRNA(Gly), cytoplasmic + 30 tRNA(Lys), cytoplasmic + 36 tRNA(Phe), cytoplasmic + 22 tRNA(Pro), cytoplasmic + 38 tRNA(Ser), cytoplasmic + 27 tRNA(Thr), cytoplasmic + 30 tRNA(Asp), cytoplasmic + KLMA 40528 peptide + 18 s_1583 + 31 s_1591 | cytoplasm | - | - | -
r_KLMA_40537_peptide_translation | 647 ATP + 1294 H2O + 647 GTP + 26 Val-tRNA(Val) + 27 Ile-tRNA(Ile) + 40 Leu-tRNA(Leu) + 7 Trp-tRNA(Trp) + 10 Met-tRNA(Met) + 3 Cys-tRNA(Cys) + 6 His-tRNA(His) + 16 Tyr-tRNA(Tyr) + 12 Ala-tRNA(Ala) + 16 Asn-tRNA(Asn) + 8 Gln-tRNA(Gln) + 14 Gly-tRNA(Gly) + 26 Lys-tRNA(Lys) + 13 Phe-tRNA(Phe) + 13 Pro-tRNA(Pro) + 21 Ser-tRNA(Ser) + 14 Thr-tRNA(Thr) + 21 Asp-tRNA(Asp) + 13 s_0428 + 17 s_0748 -> 1294 H+ + 647 ADP + 1294 phosphate + 647 GDP + 26 tRNA(Val), cytoplasmic + 27 tRNA(Ile), cytoplasmic + 40 tRNA(Leu), cytoplasmic + 7 tRNA(Trp), cytoplasmic + 10 tRNA(Met), cytoplasmic + 3 tRNA(Cys), cytoplasmic + 6 tRNA(His), cytoplasmic + 16 tRNA(Tyr), cytoplasmic + 12 tRNA(Ala), cytoplasmic + 16 tRNA(Asn), cytoplasmic + 8 tRNA(Gln), cytoplasmic + 14 tRNA(Gly), cytoplasmic + 26 tRNA(Lys), cytoplasmic + 13 tRNA(Phe), cytoplasmic + 13 tRNA(Pro), cytoplasmic + 21 tRNA(Ser), cytoplasmic + 14 tRNA(Thr), cytoplasmic + 21 tRNA(Asp), cytoplasmic + KLMA 40537 peptide + 13 s_1583 + 17 s_1591 | cytoplasm | - | - | -
r_KLMA_40539_peptide_translation | 1021 ATP + 2042 H2O + 1021 GTP + 33 Val-tRNA(Val) + 36 Ile-tRNA(Ile) + 53 Leu-tRNA(Leu) + 5 Trp-tRNA(Trp) + 11 Met-tRNA(Met) + 10 Cys-tRNA(Cys) + 10 His-tRNA(His) + 27 Tyr-tRNA(Tyr) + 28 Ala-tRNA(Ala) + 22 Asn-tRNA(Asn) + 13 Gln-tRNA(Gln) + 24 Gly-tRNA(Gly) + 37 Lys-tRNA(Lys) + 34 Phe-tRNA(Phe) + 23 Pro-tRNA(Pro) + 37 Ser-tRNA(Ser) + 33 Thr-tRNA(Thr) + 28 Asp-tRNA(Asp) + 18 s_0428 + 28 s_0748 -> 2042 H+ + 1021 ADP + 2042 phosphate + 1021 GDP + 33 tRNA(Val), cytoplasmic + 36 tRNA(Ile), cytoplasmic + 53 tRNA(Leu), cytoplasmic + 5 tRNA(Trp), cytoplasmic + 11 tRNA(Met), cytoplasmic + 10 tRNA(Cys), cytoplasmic + 10 tRNA(His), cytoplasmic + 27 tRNA(Tyr), cytoplasmic + 28 tRNA(Ala), cytoplasmic + 22 tRNA(Asn), cytoplasmic + 13 tRNA(Gln), cytoplasmic + 24 tRNA(Gly), cytoplasmic + 37 tRNA(Lys), cytoplasmic + 34 tRNA(Phe), cytoplasmic + 23 tRNA(Pro), cytoplasmic + 37 tRNA(Ser), cytoplasmic + 33 tRNA(Thr), cytoplasmic + 28 tRNA(Asp), cytoplasmic + KLMA 40539 peptide + 18 s_1583 + 28 s_1591 | cytoplasm | - | - | -
r_KLMA_40552_peptide_translation | 1039 ATP + 2078 H2O + 1039 GTP + 47 Val-tRNA(Val) + 42 Ile-tRNA(Ile) + 43 Leu-tRNA(Leu) + 4 Trp-tRNA(Trp) + 12 Met-tRNA(Met) + 8 Cys-tRNA(Cys) + 10 His-tRNA(His) + 14 Tyr-tRNA(Tyr) + 44 Ala-tRNA(Ala) + 22 Asn-tRNA(Asn) + 16 Gln-tRNA(Gln) + 38 Gly-tRNA(Gly) + 39 Lys-tRNA(Lys) + 12 Phe-tRNA(Phe) + 19 Pro-tRNA(Pro) + 36 Ser-tRNA(Ser) + 41 Thr-tRNA(Thr) + 29 Asp-tRNA(Asp) + 15 s_0428 + 28 s_0748 -> 2078 H+ + 1039 ADP + 2078 phosphate + 1039 GDP + 47 tRNA(Val), cytoplasmic + 42 tRNA(Ile), cytoplasmic + 43 tRNA(Leu), cytoplasmic + 4 tRNA(Trp), cytoplasmic + 12 tRNA(Met), cytoplasmic + 8 tRNA(Cys), cytoplasmic + 10 tRNA(His), cytoplasmic + 14 tRNA(Tyr), cytoplasmic + 44 tRNA(Ala), cytoplasmic + 22 tRNA(Asn), cytoplasmic + 16 tRNA(Gln), cytoplasmic + 38 tRNA(Gly), cytoplasmic + 39 tRNA(Lys), cytoplasmic + 12 tRNA(Phe), cytoplasmic + 19 tRNA(Pro), cytoplasmic + 36 tRNA(Ser), cytoplasmic + 41 tRNA(Thr), cytoplasmic + 29 tRNA(Asp), cytoplasmic + KLMA 40552 peptide + 15 s_1583 + 28 s_1591 | cytoplasm | - | - | -
r_KLMA_40556_peptide_translation | 383 ATP + 766 H2O + 383 GTP + 9 Val-tRNA(Val) + 9 Ile-tRNA(Ile) + 27 Leu-tRNA(Leu) + 6 Trp-tRNA(Trp) + 6 Met-tRNA(Met) + Cys-tRNA(Cys) + 5 His-tRNA(His) + 3 Tyr-tRNA(Tyr) + 14 Ala-tRNA(Ala) + 8 Asn-tRNA(Asn) + 4 Gln-tRNA(Gln) + 15 Gly-tRNA(Gly) + 10 Lys-tRNA(Lys) + 12 Phe-tRNA(Phe) + 7 Pro-tRNA(Pro) + 10 Ser-tRNA(Ser) + 11 Thr-tRNA(Thr) + 12 Asp-tRNA(Asp) + 9 s_0428 + 13 s_0748 -> 766 H+ + 383 ADP + 766 phosphate + 383 GDP + 9 tRNA(Val), cytoplasmic + 9 tRNA(Ile), cytoplasmic + 27 tRNA(Leu), cytoplasmic + 6 tRNA(Trp), cytoplasmic + 6 tRNA(Met), cytoplasmic + tRNA(Cys), cytoplasmic + 5 tRNA(His), cytoplasmic + 3 tRNA(Tyr), cytoplasmic + 14 tRNA(Ala), cytoplasmic + 8 tRNA(Asn), cytoplasmic + 4 tRNA(Gln), cytoplasmic + 15 tRNA(Gly), cytoplasmic + 10 tRNA(Lys), cytoplasmic + 12 tRNA(Phe), cytoplasmic + 7 tRNA(Pro), cytoplasmic + 10 tRNA(Ser), cytoplasmic + 11 tRNA(Thr), cytoplasmic + 12 tRNA(Asp), cytoplasmic + KLMA 40556 peptide + 9 s_1583 + 13 s_1591 | cytoplasm | - | - | -
r_KLMA_40569_peptide_translation | 1221 ATP + 2442 H2O + 1221 GTP + 34 Val-tRNA(Val) + 44 Ile-tRNA(Ile) + 75 Leu-tRNA(Leu) + 6 Trp-tRNA(Trp) + 9 Met-tRNA(Met) + 10 Cys-tRNA(Cys) + 14 His-tRNA(His) + 34 Tyr-tRNA(Tyr) + 28 Ala-tRNA(Ala) + 28 Asn-tRNA(Asn) + 21 Gln-tRNA(Gln) + 24 Gly-tRNA(Gly) + 42 Lys-tRNA(Lys) + 38 Phe-tRNA(Phe) + 28 Pro-tRNA(Pro) + 59 Ser-tRNA(Ser) + 39 Thr-tRNA(Thr) + 32 Asp-tRNA(Asp) + 21 s_0428 + 24 s_0748 -> 2442 H+ + 1221 ADP + 2442 phosphate + 1221 GDP + 34 tRNA(Val), cytoplasmic + 44 tRNA(Ile), cytoplasmic + 75 tRNA(Leu), cytoplasmic + 6 tRNA(Trp), cytoplasmic + 9 tRNA(Met), cytoplasmic + 10 tRNA(Cys), cytoplasmic + 14 tRNA(His), cytoplasmic + 34 tRNA(Tyr), cytoplasmic + 28 tRNA(Ala), cytoplasmic + 28 tRNA(Asn), cytoplasmic + 21 tRNA(Gln), cytoplasmic + 24 tRNA(Gly), cytoplasmic + 42 tRNA(Lys), cytoplasmic + 38 tRNA(Phe), cytoplasmic + 28 tRNA(Pro), cytoplasmic + 59 tRNA(Ser), cytoplasmic + 39 tRNA(Thr), cytoplasmic + 32 tRNA(Asp), cytoplasmic + KLMA 40569 peptide + 21 s_1583 + 24 s_1591 | cytoplasm | - | - | -
r_KLMA_40571_peptide_translation | 377 ATP + 754 H2O + 377 GTP + 13 Val-tRNA(Val) + 8 Ile-tRNA(Ile) + 13 Leu-tRNA(Leu) + Trp-tRNA(Trp) + 5 Met-tRNA(Met) + Cys-tRNA(Cys) + His-tRNA(His) + 5 Tyr-tRNA(Tyr) + 12 Ala-tRNA(Ala) + 7 Asn-tRNA(Asn) + 2 Gln-tRNA(Gln) + 14 Gly-tRNA(Gly) + 19 Lys-tRNA(Lys) + 12 Phe-tRNA(Phe) + 7 Pro-tRNA(Pro) + 17 Ser-tRNA(Ser) + 15 Thr-tRNA(Thr) + 11 Asp-tRNA(Asp) + 8 s_0428 + 17 s_0748 -> 754 H+ + 377 ADP + 754 phosphate + 377 GDP + 13 tRNA(Val), cytoplasmic + 8 tRNA(Ile), cytoplasmic + 13 tRNA(Leu), cytoplasmic + tRNA(Trp), cytoplasmic + 5 tRNA(Met), cytoplasmic + tRNA(Cys), cytoplasmic + tRNA(His), cytoplasmic + 5 tRNA(Tyr), cytoplasmic + 12 tRNA(Ala), cytoplasmic + 7 tRNA(Asn), cytoplasmic + 2 tRNA(Gln), cytoplasmic + 14 tRNA(Gly), cytoplasmic + 19 tRNA(Lys), cytoplasmic + 12 tRNA(Phe), cytoplasmic + 7 tRNA(Pro), cytoplasmic + 17 tRNA(Ser), cytoplasmic + 15 tRNA(Thr), cytoplasmic + 11 tRNA(Asp), cytoplasmic + KLMA 40571 peptide + 8 s_1583 + 17 s_1591 | cytoplasm | - | - | -
r_KLMA_40573_peptide_translation | 1699 ATP + 3398 H2O + 1699 GTP + 50 Val-tRNA(Val) + 51 Ile-tRNA(Ile) + 96 Leu-tRNA(Leu) + 8 Trp-tRNA(Trp) + 21 Met-tRNA(Met) + 13 Cys-tRNA(Cys) + 22 His-tRNA(His) + 27 Tyr-tRNA(Tyr) + 44 Ala-tRNA(Ala) + 45 Asn-tRNA(Asn) + 47 Gln-tRNA(Gln) + 40 Gly-tRNA(Gly) + 37 Lys-tRNA(Lys) + 35 Phe-tRNA(Phe) + 39 Pro-tRNA(Pro) + 71 Ser-tRNA(Ser) + 55 Thr-tRNA(Thr) + 39 Asp-tRNA(Asp) + 50 s_0428 + 59 s_0748 -> 3398 H+ + 1699 ADP + 3398 phosphate + 1699 GDP + 50 tRNA(Val), cytoplasmic + 51 tRNA(Ile), cytoplasmic + 96 tRNA(Leu), cytoplasmic + 8 tRNA(Trp), cytoplasmic + 21 tRNA(Met), cytoplasmic + 13 tRNA(Cys), cytoplasmic + 22 tRNA(His), cytoplasmic + 27 tRNA(Tyr), cytoplasmic + 44 tRNA(Ala), cytoplasmic + 45 tRNA(Asn), cytoplasmic + 47 tRNA(Gln), cytoplasmic + 40 tRNA(Gly), cytoplasmic + 37 tRNA(Lys), cytoplasmic + 35 tRNA(Phe), cytoplasmic + 39 tRNA(Pro), cytoplasmic + 71 tRNA(Ser), cytoplasmic + 55 tRNA(Thr), cytoplasmic + 39 tRNA(Asp), cytoplasmic + KLMA 40573 peptide + 50 s_1583 + 59 s_1591 | cytoplasm | - | - | -
r_KLMA_40583_peptide_translation | 1135 ATP + 2270 H2O + 1135 GTP + 48 Val-tRNA(Val) + 31 Ile-tRNA(Ile) + 56 Leu-tRNA(Leu) + 3 Trp-tRNA(Trp) + 14 Met-tRNA(Met) + 9 Cys-tRNA(Cys) + 13 His-tRNA(His) + 24 Tyr-tRNA(Tyr) + 29 Ala-tRNA(Ala) + 30 Asn-tRNA(Asn) + 16 Gln-tRNA(Gln) + 41 Gly-tRNA(Gly) + 50 Lys-tRNA(Lys) + 17 Phe-tRNA(Phe) + 26 Pro-tRNA(Pro) + 46 Ser-tRNA(Ser) + 36 Thr-tRNA(Thr) + 31 Asp-tRNA(Asp) + 17 s_0428 + 30 s_0748 -> 2270 H+ + 1135 ADP + 2270 phosphate + 1135 GDP + 48 tRNA(Val), cytoplasmic + 31 tRNA(Ile), cytoplasmic + 56 tRNA(Leu), cytoplasmic + 3 tRNA(Trp), cytoplasmic + 14 tRNA(Met), cytoplasmic + 9 tRNA(Cys), cytoplasmic + 13 tRNA(His), cytoplasmic + 24 tRNA(Tyr), cytoplasmic + 29 tRNA(Ala), cytoplasmic + 30 tRNA(Asn), cytoplasmic + 16 tRNA(Gln), cytoplasmic + 41 tRNA(Gly), cytoplasmic + 50 tRNA(Lys), cytoplasmic + 17 tRNA(Phe), cytoplasmic + 26 tRNA(Pro), cytoplasmic + 46 tRNA(Ser), cytoplasmic + 36 tRNA(Thr), cytoplasmic + 31 tRNA(Asp), cytoplasmic + KLMA 40583 peptide + 17 s_1583 + 30 s_1591 | cytoplasm | - | - | -
r_KLMA_40587_peptide_translation | 363 ATP + 726 H2O + 363 GTP + 9 Val-tRNA(Val) + 12 Ile-tRNA(Ile) + 24 Leu-tRNA(Leu) + 4 Met-tRNA(Met) + 2 His-tRNA(His) + 4 Tyr-tRNA(Tyr) + 15 Ala-tRNA(Ala) + 4 Asn-tRNA(Asn) + 8 Gln-tRNA(Gln) + 15 Gly-tRNA(Gly) + 15 Lys-tRNA(Lys) + 15 Phe-tRNA(Phe) + 10 Pro-tRNA(Pro) + 9 Ser-tRNA(Ser) + 4 Thr-tRNA(Thr) + 7 Asp-tRNA(Asp) + 6 s_0428 + 18 s_0748 -> 726 H+ + 363 ADP + 726 phosphate + 363 GDP + 9 tRNA(Val), cytoplasmic + 12 tRNA(Ile), cytoplasmic + 24 tRNA(Leu), cytoplasmic + 4 tRNA(Met), cytoplasmic + 2 tRNA(His), cytoplasmic + 4 tRNA(Tyr), cytoplasmic + 15 tRNA(Ala), cytoplasmic + 4 tRNA(Asn), cytoplasmic + 8 tRNA(Gln), cytoplasmic + 15 tRNA(Gly), cytoplasmic + 15 tRNA(Lys), cytoplasmic + 15 tRNA(Phe), cytoplasmic + 10 tRNA(Pro), cytoplasmic + 9 tRNA(Ser), cytoplasmic + 4 tRNA(Thr), cytoplasmic + 7 tRNA(Asp), cytoplasmic + KLMA 40587 peptide + 6 s_1583 + 18 s_1591 | cytoplasm | - | - | -
r_KLMA_40588_peptide_translation | 1157 ATP + 2314 H2O + 1157 GTP + 35 Val-tRNA(Val) + 41 Ile-tRNA(Ile) + 39 Leu-tRNA(Leu) + 2 Trp-tRNA(Trp) + 14 Met-tRNA(Met) + 13 Cys-tRNA(Cys) + 8 His-tRNA(His) + 20 Tyr-tRNA(Tyr) + 17 Ala-tRNA(Ala) + 40 Asn-tRNA(Asn) + 13 Gln-tRNA(Gln) + 18 Gly-tRNA(Gly) + 55 Lys-tRNA(Lys) + 29 Phe-tRNA(Phe) + 35 Pro-tRNA(Pro) + 58 Ser-tRNA(Ser) + 36 Thr-tRNA(Thr) + 30 Asp-tRNA(Asp) + 31 s_0428 + 44 s_0748 -> 2314 H+ + 1157 ADP + 2314 phosphate + 1157 GDP + 35 tRNA(Val), cytoplasmic + 41 tRNA(Ile), cytoplasmic + 39 tRNA(Leu), cytoplasmic + 2 tRNA(Trp), cytoplasmic + 14 tRNA(Met), cytoplasmic + 13 tRNA(Cys), cytoplasmic + 8 tRNA(His), cytoplasmic + 20 tRNA(Tyr), cytoplasmic + 17 tRNA(Ala), cytoplasmic + 40 tRNA(Asn), cytoplasmic + 13 tRNA(Gln), cytoplasmic + 18 tRNA(Gly), cytoplasmic + 55 tRNA(Lys), cytoplasmic + 29 tRNA(Phe), cytoplasmic + 35 tRNA(Pro), cytoplasmic + 58 tRNA(Ser), cytoplasmic + 36 tRNA(Thr), cytoplasmic + 30 tRNA(Asp), cytoplasmic + KLMA 40588 peptide + 31 s_1583 + 44 s_1591 | cytoplasm | - | - | -
r_KLMA_40592_peptide_translation | 665 ATP + 1330 H2O + 665 GTP + 31 Val-tRNA(Val) + 27 Ile-tRNA(Ile) + 30 Leu-tRNA(Leu) + 3 Trp-tRNA(Trp) + 10 Met-tRNA(Met) + 5 Cys-tRNA(Cys) + 7 His-tRNA(His) + 16 Tyr-tRNA(Tyr) + 14 Ala-tRNA(Ala) + 11 Asn-tRNA(Asn) + 13 Gln-tRNA(Gln) + 19 Gly-tRNA(Gly) + 23 Lys-tRNA(Lys) + 35 Phe-tRNA(Phe) + 14 Pro-tRNA(Pro) + 25 Ser-tRNA(Ser) + 11 Thr-tRNA(Thr) + 14 Asp-tRNA(Asp) + 7 s_0428 + 17 s_0748 -> 1330 H+ + 665 ADP + 1330 phosphate + 665 GDP + 31 tRNA(Val), cytoplasmic + 27 tRNA(Ile), cytoplasmic + 30 tRNA(Leu), cytoplasmic + 3 tRNA(Trp), cytoplasmic + 10 tRNA(Met), cytoplasmic + 5 tRNA(Cys), cytoplasmic + 7 tRNA(His), cytoplasmic + 16 tRNA(Tyr), cytoplasmic + 14 tRNA(Ala), cytoplasmic + 11 tRNA(Asn), cytoplasmic + 13 tRNA(Gln), cytoplasmic + 19 tRNA(Gly), cytoplasmic + 23 tRNA(Lys), cytoplasmic + 35 tRNA(Phe), cytoplasmic + 14 tRNA(Pro), cytoplasmic + 25 tRNA(Ser), cytoplasmic + 11 tRNA(Thr), cytoplasmic + 14 tRNA(Asp), cytoplasmic + KLMA 40592 peptide + 7 s_1583 + 17 s_1591 | cytoplasm | - | - | -
r_KLMA_40624_peptide_translation | 775 ATP + 1550 H2O + 775 GTP + 29 Val-tRNA(Val) + 28 Ile-tRNA(Ile) + 27 Leu-tRNA(Leu) + 4 Trp-tRNA(Trp) + 17 Met-tRNA(Met) + 12 Cys-tRNA(Cys) + 9 His-tRNA(His) + 9 Tyr-tRNA(Tyr) + 34 Ala-tRNA(Ala) + 23 Asn-tRNA(Asn) + 8 Gln-tRNA(Gln) + 36 Gly-tRNA(Gly) + 29 Lys-tRNA(Lys) + 8 Phe-tRNA(Phe) + 11 Pro-tRNA(Pro) + 24 Ser-tRNA(Ser) + 24 Thr-tRNA(Thr) + 17 Asp-tRNA(Asp) + 12 s_0428 + 26 s_0748 -> 1550 H+ + 775 ADP + 1550 phosphate + 775 GDP + 29 tRNA(Val), cytoplasmic + 28 tRNA(Ile), cytoplasmic + 27 tRNA(Leu), cytoplasmic + 4 tRNA(Trp), cytoplasmic + 17 tRNA(Met), cytoplasmic + 12 tRNA(Cys), cytoplasmic + 9 tRNA(His), cytoplasmic + 9 tRNA(Tyr), cytoplasmic + 34 tRNA(Ala), cytoplasmic + 23 tRNA(Asn), cytoplasmic + 8 tRNA(Gln), cytoplasmic + 36 tRNA(Gly), cytoplasmic + 29 tRNA(Lys), cytoplasmic + 8 tRNA(Phe), cytoplasmic + 11 tRNA(Pro), cytoplasmic + 24 tRNA(Ser), cytoplasmic + 24 tRNA(Thr), cytoplasmic + 17 tRNA(Asp), cytoplasmic + KLMA 40624 peptide + 12 s_1583 + 26 s_1591 | cytoplasm | - | - | -
r_KLMA_40627_peptide_translation | 1247 ATP + 2494 H2O + 1247 GTP + 51 Val-tRNA(Val) + 44 Ile-tRNA(Ile) + 67 Leu-tRNA(Leu) + 14 Trp-tRNA(Trp) + 17 Met-tRNA(Met) + 11 Cys-tRNA(Cys) + 8 His-tRNA(His) + 31 Tyr-tRNA(Tyr) + 52 Ala-tRNA(Ala) + 20 Asn-tRNA(Asn) + 15 Gln-tRNA(Gln) + 34 Gly-tRNA(Gly) + 26 Lys-tRNA(Lys) + 44 Phe-tRNA(Phe) + 23 Pro-tRNA(Pro) + 62 Ser-tRNA(Ser) + 36 Thr-tRNA(Thr) + 22 Asp-tRNA(Asp) + 25 s_0428 + 21 s_0748 -> 2494 H+ + 1247 ADP + 2494 phosphate + 1247 GDP + 51 tRNA(Val), cytoplasmic + 44 tRNA(Ile), cytoplasmic + 67 tRNA(Leu), cytoplasmic + 14 tRNA(Trp), cytoplasmic + 17 tRNA(Met), cytoplasmic + 11 tRNA(Cys), cytoplasmic + 8 tRNA(His), cytoplasmic + 31 tRNA(Tyr), cytoplasmic + 52 tRNA(Ala), cytoplasmic + 20 tRNA(Asn), cytoplasmic + 15 tRNA(Gln), cytoplasmic + 34 tRNA(Gly), cytoplasmic + 26 tRNA(Lys), cytoplasmic + 44 tRNA(Phe), cytoplasmic + 23 tRNA(Pro), cytoplasmic + 62 tRNA(Ser), cytoplasmic + 36 tRNA(Thr), cytoplasmic + 22 tRNA(Asp), cytoplasmic + KLMA 40627 peptide + 25 s_1583 + 21 s_1591 | cytoplasm | - | - | -
r_KLMA_50001_peptide_translation | 1137 ATP + 2274 H2O + 1137 GTP + 56 Val-tRNA(Val) + 41 Ile-tRNA(Ile) + 58 Leu-tRNA(Leu) + 4 Trp-tRNA(Trp) + 22 Met-tRNA(Met) + 10 Cys-tRNA(Cys) + 7 His-tRNA(His) + 21 Tyr-tRNA(Tyr) + 56 Ala-tRNA(Ala) + 20 Asn-tRNA(Asn) + 17 Gln-tRNA(Gln) + 49 Gly-tRNA(Gly) + 28 Lys-tRNA(Lys) + 39 Phe-tRNA(Phe) + 15 Pro-tRNA(Pro) + 49 Ser-tRNA(Ser) + 25 Thr-tRNA(Thr) + 13 Asp-tRNA(Asp) + 13 s_0428 + 25 s_0748 -> 2274 H+ + 1137 ADP + 2274 phosphate + 1137 GDP + 56 tRNA(Val), cytoplasmic + 41 tRNA(Ile), cytoplasmic + 58 tRNA(Leu), cytoplasmic + 4 tRNA(Trp), cytoplasmic + 22 tRNA(Met), cytoplasmic + 10 tRNA(Cys), cytoplasmic + 7 tRNA(His), cytoplasmic + 21 tRNA(Tyr), cytoplasmic + 56 tRNA(Ala), cytoplasmic + 20 tRNA(Asn), cytoplasmic + 17 tRNA(Gln), cytoplasmic + 49 tRNA(Gly), cytoplasmic + 28 tRNA(Lys), cytoplasmic + 39 tRNA(Phe), cytoplasmic + 15 tRNA(Pro), cytoplasmic + 49 tRNA(Ser), cytoplasmic + 25 tRNA(Thr), cytoplasmic + 13 tRNA(Asp), cytoplasmic + KLMA 50001 peptide + 13 s_1583 + 25 s_1591 | cytoplasm | - | - | -
r_KLMA_50012_peptide_translation | 1045 ATP + 2090 H2O + 1045 GTP + 44 Val-tRNA(Val) + 36 Ile-tRNA(Ile) + 37 Leu-tRNA(Leu) + 5 Trp-tRNA(Trp) + 6 Met-tRNA(Met) + 4 Cys-tRNA(Cys) + 8 His-tRNA(His) + 20 Tyr-tRNA(Tyr) + 53 Ala-tRNA(Ala) + 25 Asn-tRNA(Asn) + 16 Gln-tRNA(Gln) + 44 Gly-tRNA(Gly) + 35 Lys-tRNA(Lys) + 21 Phe-tRNA(Phe) + 19 Pro-tRNA(Pro) + 34 Ser-tRNA(Ser) + 36 Thr-tRNA(Thr) + 24 Asp-tRNA(Asp) + 19 s_0428 + 36 s_0748 -> 2090 H+ + 1045 ADP + 2090 phosphate + 1045 GDP + 44 tRNA(Val), cytoplasmic + 36 tRNA(Ile), cytoplasmic + 37 tRNA(Leu), cytoplasmic + 5 tRNA(Trp), cytoplasmic + 6 tRNA(Met), cytoplasmic + 4 tRNA(Cys), cytoplasmic + 8 tRNA(His), cytoplasmic + 20 tRNA(Tyr), cytoplasmic + 53 tRNA(Ala), cytoplasmic + 25 tRNA(Asn), cytoplasmic + 16 tRNA(Gln), cytoplasmic + 44 tRNA(Gly), cytoplasmic + 35 tRNA(Lys), cytoplasmic + 21 tRNA(Phe), cytoplasmic + 19 tRNA(Pro), cytoplasmic + 34 tRNA(Ser), cytoplasmic + 36 tRNA(Thr), cytoplasmic + 24 tRNA(Asp), cytoplasmic + KLMA 50012 peptide + 19 s_1583 + 36 s_1591 | cytoplasm | - | - | -
r_KLMA_50016_peptide_translation | 905 ATP + 1810 H2O + 905 GTP + 41 Val-tRNA(Val) + 30 Ile-tRNA(Ile) + 32 Leu-tRNA(Leu) + 6 Trp-tRNA(Trp) + 14 Met-tRNA(Met) + 11 Cys-tRNA(Cys) + 18 His-tRNA(His) + 13 Tyr-tRNA(Tyr) + 35 Ala-tRNA(Ala) + 16 Asn-tRNA(Asn) + 9 Gln-tRNA(Gln) + 50 Gly-tRNA(Gly) + 31 Lys-tRNA(Lys) + 19 Phe-tRNA(Phe) + 17 Pro-tRNA(Pro) + 23 Ser-tRNA(Ser) + 17 Thr-tRNA(Thr) + 25 Asp-tRNA(Asp) + 14 s_0428 + 31 s_0748 -> 1810 H+ + 905 ADP + 1810 phosphate + 905 GDP + 41 tRNA(Val), cytoplasmic + 30 tRNA(Ile), cytoplasmic + 32 tRNA(Leu), cytoplasmic + 6 tRNA(Trp), cytoplasmic + 14 tRNA(Met), cytoplasmic + 11 tRNA(Cys), cytoplasmic + 18 tRNA(His), cytoplasmic + 13 tRNA(Tyr), cytoplasmic + 35 tRNA(Ala), cytoplasmic + 16 tRNA(Asn), cytoplasmic + 9 tRNA(Gln), cytoplasmic + 50 tRNA(Gly), cytoplasmic + 31 tRNA(Lys), cytoplasmic + 19 tRNA(Phe), cytoplasmic + 17 tRNA(Pro), cytoplasmic + 23 tRNA(Ser), cytoplasmic + 17 tRNA(Thr), cytoplasmic + 25 tRNA(Asp), cytoplasmic + KLMA 50016 peptide + 14 s_1583 + 31 s_1591 | cytoplasm | - | - | -
r_KLMA_50017_peptide_translation | 767 ATP + 1534 H2O + 767 GTP + 27 Val-tRNA(Val) + 26 Ile-tRNA(Ile) + 30 Leu-tRNA(Leu) + 4 Trp-tRNA(Trp) + 9 Met-tRNA(Met) + 18 Cys-tRNA(Cys) + 10 His-tRNA(His) + 10 Tyr-tRNA(Tyr) + 26 Ala-tRNA(Ala) + 11 Asn-tRNA(Asn) + 11 Gln-tRNA(Gln) + 38 Gly-tRNA(Gly) + 29 Lys-tRNA(Lys) + 13 Phe-tRNA(Phe) + 19 Pro-tRNA(Pro) + 14 Ser-tRNA(Ser) + 27 Thr-tRNA(Thr) + 23 Asp-tRNA(Asp) + 12 s_0428 + 26 s_0748 -> 1534 H+ + 767 ADP + 1534 phosphate + 767 GDP + 27 tRNA(Val), cytoplasmic + 26 tRNA(Ile), cytoplasmic + 30 tRNA(Leu), cytoplasmic + 4 tRNA(Trp), cytoplasmic + 9 tRNA(Met), cytoplasmic + 18 tRNA(Cys), cytoplasmic + 10 tRNA(His), cytoplasmic + 10 tRNA(Tyr), cytoplasmic + 26 tRNA(Ala), cytoplasmic + 11 tRNA(Asn), cytoplasmic + 11 tRNA(Gln), cytoplasmic + 38 tRNA(Gly), cytoplasmic + 29 tRNA(Lys), cytoplasmic + 13 tRNA(Phe), cytoplasmic + 19 tRNA(Pro), cytoplasmic + 14 tRNA(Ser), cytoplasmic + 27 tRNA(Thr), cytoplasmic + 23 tRNA(Asp), cytoplasmic + KLMA 50017 peptide + 12 s_1583 + 26 s_1591 | cytoplasm | - | - | -
r_KLMA_50019_peptide_translation | 925 ATP + 1850 H2O + 925 GTP + 42 Val-tRNA(Val) + 21 Ile-tRNA(Ile) + 31 Leu-tRNA(Leu) + 7 Trp-tRNA(Trp) + 9 Met-tRNA(Met) + 5 Cys-tRNA(Cys) + 5 His-tRNA(His) + 20 Tyr-tRNA(Tyr) + 51 Ala-tRNA(Ala) + 17 Asn-tRNA(Asn) + 18 Gln-tRNA(Gln) + 47 Gly-tRNA(Gly) + 29 Lys-tRNA(Lys) + 17 Phe-tRNA(Phe) + 16 Pro-tRNA(Pro) + 33 Ser-tRNA(Ser) + 24 Thr-tRNA(Thr) + 17 Asp-tRNA(Asp) + 18 s_0428 + 35 s_0748 -> 1850 H+ + 925 ADP + 1850 phosphate + 925 GDP + 42 tRNA(Val), cytoplasmic + 21 tRNA(Ile), cytoplasmic + 31 tRNA(Leu), cytoplasmic + 7 tRNA(Trp), cytoplasmic + 9 tRNA(Met), cytoplasmic + 5 tRNA(Cys), cytoplasmic + 5 tRNA(His), cytoplasmic + 20 tRNA(Tyr), cytoplasmic + 51 tRNA(Ala), cytoplasmic + 17 tRNA(Asn), cytoplasmic + 18 tRNA(Gln), cytoplasmic + 47 tRNA(Gly), cytoplasmic + 29 tRNA(Lys), cytoplasmic + 17 tRNA(Phe), cytoplasmic + 16 tRNA(Pro), cytoplasmic + 33 tRNA(Ser), cytoplasmic + 24 tRNA(Thr), cytoplasmic + 17 tRNA(Asp), cytoplasmic + KLMA 50019 peptide + 18 s_1583 + 35 s_1591 | cytoplasm | - | - | -
r_KLMA_50020_peptide_translation | 1279 ATP + 2558 H2O + 1279 GTP + 35 Val-tRNA(Val) + 58 Ile-tRNA(Ile) + 77 Leu-tRNA(Leu) + 18 Trp-tRNA(Trp) + 20 Met-tRNA(Met) + 20 Cys-tRNA(Cys) + 17 His-tRNA(His) + 36 Tyr-tRNA(Tyr) + 34 Ala-tRNA(Ala) + 35 Asn-tRNA(Asn) + 15 Gln-tRNA(Gln) + 42 Gly-tRNA(Gly) + 30 Lys-tRNA(Lys) + 34 Phe-tRNA(Phe) + 24 Pro-tRNA(Pro) + 42 Ser-tRNA(Ser) + 31 Thr-tRNA(Thr) + 27 Asp-tRNA(Asp) + 22 s_0428 + 22 s_0748 -> 2558 H+ + 1279 ADP + 2558 phosphate + 1279 GDP + 35 tRNA(Val), cytoplasmic + 58 tRNA(Ile), cytoplasmic + 77 tRNA(Leu), cytoplasmic + 18 tRNA(Trp), cytoplasmic + 20 tRNA(Met), cytoplasmic + 20 tRNA(Cys), cytoplasmic + 17 tRNA(His), cytoplasmic + 36 tRNA(Tyr), cytoplasmic + 34 tRNA(Ala), cytoplasmic + 35 tRNA(Asn), cytoplasmic + 15 tRNA(Gln), cytoplasmic + 42 tRNA(Gly), cytoplasmic + 30 tRNA(Lys), cytoplasmic + 34 tRNA(Phe), cytoplasmic + 24 tRNA(Pro), cytoplasmic + 42 tRNA(Ser), cytoplasmic + 31 tRNA(Thr), cytoplasmic + 27 tRNA(Asp), cytoplasmic + KLMA 50020 peptide + 22 s_1583 + 22 s_1591 | cytoplasm | - | - | -
r_KLMA_50022_peptide_translation | 2743 ATP + 5486 H2O + 2743 GTP + 82 Val-tRNA(Val) + 88 Ile-tRNA(Ile) + 142 Leu-tRNA(Leu) + 12 Trp-tRNA(Trp) + 22 Met-tRNA(Met) + 7 Cys-tRNA(Cys) + 42 His-tRNA(His) + 32 Tyr-tRNA(Tyr) + 83 Ala-tRNA(Ala) + 97 Asn-tRNA(Asn) + 37 Gln-tRNA(Gln) + 72 Gly-tRNA(Gly) + 97 Lys-tRNA(Lys) + 52 Phe-tRNA(Phe) + 69 Pro-tRNA(Pro) + 135 Ser-tRNA(Ser) + 81 Thr-tRNA(Thr) + 89 Asp-tRNA(Asp) + 55 s_0428 + 77 s_0748 -> 5486 H+ + 2743 ADP + 5486 phosphate + 2743 GDP + 82 tRNA(Val), cytoplasmic + 88 tRNA(Ile), cytoplasmic + 142 tRNA(Leu), cytoplasmic + 12 tRNA(Trp), cytoplasmic + 22 tRNA(Met), cytoplasmic + 7 tRNA(Cys), cytoplasmic + 42 tRNA(His), cytoplasmic + 32 tRNA(Tyr), cytoplasmic + 83 tRNA(Ala), cytoplasmic + 97 tRNA(Asn), cytoplasmic + 37 tRNA(Gln), cytoplasmic + 72 tRNA(Gly), cytoplasmic + 97 tRNA(Lys), cytoplasmic + 52 tRNA(Phe), cytoplasmic + 69 tRNA(Pro), cytoplasmic + 135 tRNA(Ser), cytoplasmic + 81 tRNA(Thr), cytoplasmic + 89 tRNA(Asp), cytoplasmic + KLMA 50022 peptide + 55 s_1583 + 77 s_1591 | cytoplasm | - | - | -
r_KLMA_50024_peptide_translation | 651 ATP + 1302 H2O + 651 GTP + 26 Val-tRNA(Val) + 19 Ile-tRNA(Ile) + 33 Leu-tRNA(Leu) + 3 Trp-tRNA(Trp) + 8 Met-tRNA(Met) + 6 Cys-tRNA(Cys) + 9 His-tRNA(His) + 7 Tyr-tRNA(Tyr) + 26 Ala-tRNA(Ala) + 11 Asn-tRNA(Asn) + 9 Gln-tRNA(Gln) + 31 Gly-tRNA(Gly) + 18 Lys-tRNA(Lys) + 10 Phe-tRNA(Phe) + 19 Pro-tRNA(Pro) + 15 Ser-tRNA(Ser) + 20 Thr-tRNA(Thr) + 23 Asp-tRNA(Asp) + 11 s_0428 + 21 s_0748 -> 1302 H+ + 651 ADP + 1302 phosphate + 651 GDP + 26 tRNA(Val), cytoplasmic + 19 tRNA(Ile), cytoplasmic + 33 tRNA(Leu), cytoplasmic + 3 tRNA(Trp), cytoplasmic + 8 tRNA(Met), cytoplasmic + 6 tRNA(Cys), cytoplasmic + 9 tRNA(His), cytoplasmic + 7 tRNA(Tyr), cytoplasmic + 26 tRNA(Ala), cytoplasmic + 11 tRNA(Asn), cytoplasmic + 9 tRNA(Gln), cytoplasmic + 31 tRNA(Gly), cytoplasmic + 18 tRNA(Lys), cytoplasmic + 10 tRNA(Phe), cytoplasmic + 19 tRNA(Pro), cytoplasmic + 15 tRNA(Ser), cytoplasmic + 20 tRNA(Thr), cytoplasmic + 23 tRNA(Asp), cytoplasmic + KLMA 50024 peptide + 11 s_1583 + 21 s_1591 | cytoplasm | - | - | -
r_KLMA_50032_peptide_translation | 1111 ATP + 2222 H2O + 1111 GTP + 40 Val-tRNA(Val) + 53 Ile-tRNA(Ile) + 46 Leu-tRNA(Leu) + 13 Trp-tRNA(Trp) + 20 Met-tRNA(Met) + 10 Cys-tRNA(Cys) + 5 His-tRNA(His) + 19 Tyr-tRNA(Tyr) + 40 Ala-tRNA(Ala) + 23 Asn-tRNA(Asn) + 21 Gln-tRNA(Gln) + 48 Gly-tRNA(Gly) + 27 Lys-tRNA(Lys) + 38 Phe-tRNA(Phe) + 21 Pro-tRNA(Pro) + 43 Ser-tRNA(Ser) + 30 Thr-tRNA(Thr) + 16 Asp-tRNA(Asp) + 16 s_0428 + 26 s_0748 -> 2222 H+ + 1111 ADP + 2222 phosphate + 1111 GDP + 40 tRNA(Val), cytoplasmic + 53 tRNA(Ile), cytoplasmic + 46 tRNA(Leu), cytoplasmic + 13 tRNA(Trp), cytoplasmic + 20 tRNA(Met), cytoplasmic + 10 tRNA(Cys), cytoplasmic + 5 tRNA(His), cytoplasmic + 19 tRNA(Tyr), cytoplasmic + 40 tRNA(Ala), cytoplasmic + 23 tRNA(Asn), cytoplasmic + 21 tRNA(Gln), cytoplasmic + 48 tRNA(Gly), cytoplasmic + 27 tRNA(Lys), cytoplasmic + 38 tRNA(Phe), cytoplasmic + 21 tRNA(Pro), cytoplasmic + 43 tRNA(Ser), cytoplasmic + 30 tRNA(Thr), cytoplasmic + 16 tRNA(Asp), cytoplasmic + KLMA 50032 peptide + 16 s_1583 + 26 s_1591 | cytoplasm | - | - | -
r_KLMA_50036_peptide_translation | 559 ATP + 1118 H2O + 559 GTP + 14 Val-tRNA(Val) + 16 Ile-tRNA(Ile) + 31 Leu-tRNA(Leu) + 7 Trp-tRNA(Trp) + 6 Met-tRNA(Met) + 6 Cys-tRNA(Cys) + 8 His-tRNA(His) + 7 Tyr-tRNA(Tyr) + 15 Ala-tRNA(Ala) + 20 Asn-tRNA(Asn) + 9 Gln-tRNA(Gln) + 14 Gly-tRNA(Gly) + 18 Lys-tRNA(Lys) + 12 Phe-tRNA(Phe) + 9 Pro-tRNA(Pro) + 12 Ser-tRNA(Ser) + 16 Thr-tRNA(Thr) + 22 Asp-tRNA(Asp) + 12 s_0428 + 25 s_0748 -> 1118 H+ + 559 ADP + 1118 phosphate + 559 GDP + 14 tRNA(Val), cytoplasmic + 16 tRNA(Ile), cytoplasmic + 31 tRNA(Leu), cytoplasmic + 7 tRNA(Trp), cytoplasmic + 6 tRNA(Met), cytoplasmic + 6 tRNA(Cys), cytoplasmic + 8 tRNA(His), cytoplasmic + 7 tRNA(Tyr), cytoplasmic + 15 tRNA(Ala), cytoplasmic + 20 tRNA(Asn), cytoplasmic + 9 tRNA(Gln), cytoplasmic + 14 tRNA(Gly), cytoplasmic + 18 tRNA(Lys), cytoplasmic + 12 tRNA(Phe), cytoplasmic + 9 tRNA(Pro), cytoplasmic + 12 tRNA(Ser), cytoplasmic + 16 tRNA(Thr), cytoplasmic + 22 tRNA(Asp), cytoplasmic + KLMA 50036 peptide + 12 s_1583 + 25 s_1591 | cytoplasm | - | - | -
r_KLMA_50038_peptide_translation | 445 ATP + 890 H2O + 445 GTP + 13 Val-tRNA(Val) + 21 Ile-tRNA(Ile) + 19 Leu-tRNA(Leu) + Trp-tRNA(Trp) + 5 Met-tRNA(Met) + 4 Cys-tRNA(Cys) + 13 His-tRNA(His) + Tyr-tRNA(Tyr) + 21 Ala-tRNA(Ala) + 6 Asn-tRNA(Asn) + 5 Gln-tRNA(Gln) + 18 Gly-tRNA(Gly) + 9 Lys-tRNA(Lys) + 10 Phe-tRNA(Phe) + 7 Pro-tRNA(Pro) + 17 Ser-tRNA(Ser) + 11 Thr-tRNA(Thr) + 15 Asp-tRNA(Asp) + 13 s_0428 + 13 s_0748 -> 890 H+ + 445 ADP + 890 phosphate + 445 GDP + 13 tRNA(Val), cytoplasmic + 21 tRNA(Ile), cytoplasmic + 19 tRNA(Leu), cytoplasmic + tRNA(Trp), cytoplasmic + 5 tRNA(Met), cytoplasmic + 4 tRNA(Cys), cytoplasmic + 13 tRNA(His), cytoplasmic + tRNA(Tyr), cytoplasmic + 21 tRNA(Ala), cytoplasmic + 6 tRNA(Asn), cytoplasmic + 5 tRNA(Gln), cytoplasmic + 18 tRNA(Gly), cytoplasmic + 9 tRNA(Lys), cytoplasmic + 10 tRNA(Phe), cytoplasmic + 7 tRNA(Pro), cytoplasmic + 17 tRNA(Ser), cytoplasmic + 11 tRNA(Thr), cytoplasmic + 15 tRNA(Asp), cytoplasmic + KLMA 50038 peptide + 13 s_1583 + 13 s_1591 | cytoplasm | - | - | -
r_KLMA_50040_peptide_translation | 1165 ATP + 2330 H2O + 1165 GTP + 46 Val-tRNA(Val) + 49 Ile-tRNA(Ile) + 55 Leu-tRNA(Leu) + 8 Trp-tRNA(Trp) + 20 Met-tRNA(Met) + 21 Cys-tRNA(Cys) + 7 His-tRNA(His) + 19 Tyr-tRNA(Tyr) + 36 Ala-tRNA(Ala) + 29 Asn-tRNA(Asn) + 13 Gln-tRNA(Gln) + 46 Gly-tRNA(Gly) + 24 Lys-tRNA(Lys) + 39 Phe-tRNA(Phe) + 21 Pro-tRNA(Pro) + 56 Ser-tRNA(Ser) + 34 Thr-tRNA(Thr) + 24 Asp-tRNA(Asp) + 17 s_0428 + 18 s_0748 -> 2330 H+ + 1165 ADP + 2330 phosphate + 1165 GDP + 46 tRNA(Val), cytoplasmic + 49 tRNA(Ile), cytoplasmic + 55 tRNA(Leu), cytoplasmic + 8 tRNA(Trp), cytoplasmic + 20 tRNA(Met), cytoplasmic + 21 tRNA(Cys), cytoplasmic + 7 tRNA(His), cytoplasmic + 19 tRNA(Tyr), cytoplasmic + 36 tRNA(Ala), cytoplasmic + 29 tRNA(Asn), cytoplasmic + 13 tRNA(Gln), cytoplasmic + 46 tRNA(Gly), cytoplasmic + 24 tRNA(Lys), cytoplasmic + 39 tRNA(Phe), cytoplasmic + 21 tRNA(Pro), cytoplasmic + 56 tRNA(Ser), cytoplasmic + 34 tRNA(Thr), cytoplasmic + 24 tRNA(Asp), cytoplasmic + KLMA 50040 peptide + 17 s_1583 + 18 s_1591 | cytoplasm | - | - | -
r_KLMA_50048_peptide_translation | 1711 ATP + 3422 H2O + 1711 GTP + 40 Val-tRNA(Val) + 53 Ile-tRNA(Ile) + 82 Leu-tRNA(Leu) + 11 Trp-tRNA(Trp) + 25 Met-tRNA(Met) + 13 Cys-tRNA(Cys) + 19 His-tRNA(His) + 38 Tyr-tRNA(Tyr) + 51 Ala-tRNA(Ala) + 44 Asn-tRNA(Asn) + 32 Gln-tRNA(Gln) + 47 Gly-tRNA(Gly) + 62 Lys-tRNA(Lys) + 39 Phe-tRNA(Phe) + 32 Pro-tRNA(Pro) + 69 Ser-tRNA(Ser) + 54 Thr-tRNA(Thr) + 53 Asp-tRNA(Asp) + 35 s_0428 + 56 s_0748 -> 3422 H+ + 1711 ADP + 3422 phosphate + 1711 GDP + 40 tRNA(Val), cytoplasmic + 53 tRNA(Ile), cytoplasmic + 82 tRNA(Leu), cytoplasmic + 11 tRNA(Trp), cytoplasmic + 25 tRNA(Met), cytoplasmic + 13 tRNA(Cys), cytoplasmic + 19 tRNA(His), cytoplasmic + 38 tRNA(Tyr), cytoplasmic + 51 tRNA(Ala), cytoplasmic + 44 tRNA(Asn), cytoplasmic + 32 tRNA(Gln), cytoplasmic + 47 tRNA(Gly), cytoplasmic + 62 tRNA(Lys), cytoplasmic + 39 tRNA(Phe), cytoplasmic + 32 tRNA(Pro), cytoplasmic + 69 tRNA(Ser), cytoplasmic + 54 tRNA(Thr), cytoplasmic + 53 tRNA(Asp), cytoplasmic + KLMA 50048 peptide + 35 s_1583 + 56 s_1591 | cytoplasm | - | - | -
r_KLMA_50049_peptide_translation | 1199 ATP + 2398 H2O + 1199 GTP + 37 Val-tRNA(Val) + 53 Ile-tRNA(Ile) + 55 Leu-tRNA(Leu) + 14 Trp-tRNA(Trp) + 19 Met-tRNA(Met) + 11 Cys-tRNA(Cys) + 5 His-tRNA(His) + 29 Tyr-tRNA(Tyr) + 39 Ala-tRNA(Ala) + 38 Asn-tRNA(Asn) + 19 Gln-tRNA(Gln) + 44 Gly-tRNA(Gly) + 25 Lys-tRNA(Lys) + 43 Phe-tRNA(Phe) + 25 Pro-tRNA(Pro) + 54 Ser-tRNA(Ser) + 29 Thr-tRNA(Thr) + 19 Asp-tRNA(Asp) + 20 s_0428 + 21 s_0748 -> 2398 H+ + 1199 ADP + 2398 phosphate + 1199 GDP + 37 tRNA(Val), cytoplasmic + 53 tRNA(Ile), cytoplasmic + 55 tRNA(Leu), cytoplasmic + 14 tRNA(Trp), cytoplasmic + 19 tRNA(Met), cytoplasmic + 11 tRNA(Cys), cytoplasmic + 5 tRNA(His), cytoplasmic + 29 tRNA(Tyr), cytoplasmic + 39 tRNA(Ala), cytoplasmic + 38 tRNA(Asn), cytoplasmic + 19 tRNA(Gln), cytoplasmic + 44 tRNA(Gly), cytoplasmic + 25 tRNA(Lys), cytoplasmic + 43 tRNA(Phe), cytoplasmic + 25 tRNA(Pro), cytoplasmic + 54 tRNA(Ser), cytoplasmic + 29 tRNA(Thr), cytoplasmic + 19 tRNA(Asp), cytoplasmic + KLMA 50049 peptide + 20 s_1583 + 21 s_1591 | cytoplasm | - | - | -
r_KLMA_50050_peptide_translation | 997 ATP + 1994 H2O + 997 GTP + 32 Val-tRNA(Val) + 28 Ile-tRNA(Ile) + 45 Leu-tRNA(Leu) + 2 Trp-tRNA(Trp) + 14 Met-tRNA(Met) + 4 Cys-tRNA(Cys) + 12 His-tRNA(His) + 22 Tyr-tRNA(Tyr) + 46 Ala-tRNA(Ala) + 19 Asn-tRNA(Asn) + 19 Gln-tRNA(Gln) + 39 Gly-tRNA(Gly) + 34 Lys-tRNA(Lys) + 18 Phe-tRNA(Phe) + 22 Pro-tRNA(Pro) + 40 Ser-tRNA(Ser) + 24 Thr-tRNA(Thr) + 24 Asp-tRNA(Asp) + 25 s_0428 + 29 s_0748 -> 1994 H+ + 997 ADP + 1994 phosphate + 997 GDP + 32 tRNA(Val), cytoplasmic + 28 tRNA(Ile), cytoplasmic + 45 tRNA(Leu), cytoplasmic + 2 tRNA(Trp), cytoplasmic + 14 tRNA(Met), cytoplasmic + 4 tRNA(Cys), cytoplasmic + 12 tRNA(His), cytoplasmic + 22 tRNA(Tyr), cytoplasmic + 46 tRNA(Ala), cytoplasmic + 19 tRNA(Asn), cytoplasmic + 19 tRNA(Gln), cytoplasmic + 39 tRNA(Gly), cytoplasmic + 34 tRNA(Lys), cytoplasmic + 18 tRNA(Phe), cytoplasmic + 22 tRNA(Pro), cytoplasmic + 40 tRNA(Ser), cytoplasmic + 24 tRNA(Thr), cytoplasmic + 24 tRNA(Asp), cytoplasmic + KLMA 50050 peptide + 25 s_1583 + 29 s_1591 | cytoplasm | - | - | -
r_KLMA_50065_peptide_translation | 791 ATP + 1582 H2O + 791 GTP + 25 Val-tRNA(Val) + 39 Ile-tRNA(Ile) + 58 Leu-tRNA(Leu) + 8 Trp-tRNA(Trp) + 10 Met-tRNA(Met) + 5 Cys-tRNA(Cys) + 9 His-tRNA(His) + 21 Tyr-tRNA(Tyr) + 12 Ala-tRNA(Ala) + 12 Asn-tRNA(Asn) + 11 Gln-tRNA(Gln) + 25 Gly-tRNA(Gly) + 14 Lys-tRNA(Lys) + 31 Phe-tRNA(Phe) + 19 Pro-tRNA(Pro) + 37 Ser-tRNA(Ser) + 20 Thr-tRNA(Thr) + 13 Asp-tRNA(Asp) + 12 s_0428 + 14 s_0748 -> 1582 H+ + 791 ADP + 1582 phosphate + 791 GDP + 25 tRNA(Val), cytoplasmic + 39 tRNA(Ile), cytoplasmic + 58 tRNA(Leu), cytoplasmic + 8 tRNA(Trp), cytoplasmic + 10 tRNA(Met), cytoplasmic + 5 tRNA(Cys), cytoplasmic + 9 tRNA(His), cytoplasmic + 21 tRNA(Tyr), cytoplasmic + 12 tRNA(Ala), cytoplasmic + 12 tRNA(Asn), cytoplasmic + 11 tRNA(Gln), cytoplasmic + 25 tRNA(Gly), cytoplasmic + 14 tRNA(Lys), cytoplasmic + 31 tRNA(Phe), cytoplasmic + 19 tRNA(Pro), cytoplasmic + 37 tRNA(Ser), cytoplasmic + 20 tRNA(Thr), cytoplasmic + 13 tRNA(Asp), cytoplasmic + KLMA 50065 peptide + 12 s_1583 + 14 s_1591 | cytoplasm | - | - | -